Inositol phosphate metabolism in an organism or community that the file does not name
Subsystem of Model Exported from COBRA Toolbox (emilpaulitz/PCM), a genome-scale metabolic model of an organism or community that the file does not name. It holds 5 reactions and 6 genes.

reaction | equation | compartment | EC | gene rule | PMID
R01015: D-glyceraldehyde-3-phosphate aldose-ketose-isomerase | Glyceraldehyde 3-phosphate <-> Dihydroxyacetone phosphate | chloroplast | 5.3.1.1 | EZV62_011836 or lcl_VAHF01000004.1_prot_TXG64743.1_2319 or lcl_VAHF01000004.1_prot_TXG64744.1_2320 or lcl_VAHF01000004.1_prot_TXG64842.1_2418 or lcl_VAHF01000004.1_prot_TXG64844.1_2420 | -
R01185: 1D-myo-inositol 1-phosphate phosphohydrolase | H2O, water + Inositol 1-phosphate -> Orthophosphate + 2 H+, proton + myo-Inositol | chloroplast | 3.1.3.25 | lcl_VAHF01000013.1_prot_TXG48316.1_1577 | -
R07279: ATP:1D-myo-inositol 3-phosphotransferase; | Adenosine 5-triphosphate + H+, proton + myo-Inositol -> Adenosine 5-diphosphate + 1D-myo-Inositol 3-phosphate | chloroplast | 2.7.1.64 | unknown gene | -
R01187: 1D-myo-inositol 3-phosphate phosphohydrolase | H2O, water + 1D-myo-Inositol 3-phosphate -> Orthophosphate + 2 H+, proton + myo-Inositol | chloroplast | 3.1.3.25 | lcl_VAHF01000013.1_prot_TXG48316.1_1577 | -
R01186: 1D-myo-inositol 4-phosphate phosphohydrolase | H2O, water + myo-Inositol 4-phosphate -> Orthophosphate + 2 H+, proton + myo-Inositol | chloroplast | 3.1.3.25 | lcl_VAHF01000013.1_prot_TXG48316.1_1577 | -

Genes: EZV62_011836, lcl_VAHF01000004.1_prot_TXG64743.1_2319, lcl_VAHF01000004.1_prot_TXG64744.1_2320, lcl_VAHF01000004.1_prot_TXG64842.1_2418, lcl_VAHF01000004.1_prot_TXG64844.1_2420, lcl_VAHF01000013.1_prot_TXG48316.1_1577